A KEGG organism pathway
Organism: Pseudodesulfovibrio indicus (Prokaryotes > Bacteria > Thermodesulfobacteriota > Pseudodesulfovibrio)
The steps and any description are KEGG's general ones. This genome's genes are matched to them by orthology.
Only part of this genome's gene assignments is listed here.

[Reaction sequence 1]
1) Oxaloacetate + Acetyl-CoA => Citrate. Citrate + CoA <=> Acetyl-CoA + H2O + Oxaloacetate (R00351, EC 2.3.3.1). Catalysed by citrate synthase: gltA (AWY79_08150).
2) Citrate => Isocitrate. Citrate <=> cis-Aconitate + H2O (R01325, EC 4.2.1.3). Catalysed by aconitate hydratase: AWY79_04155. Then: Isocitrate <=> cis-Aconitate + H2O (R01900, EC 4.2.1.3). Catalysed by aconitate hydratase: AWY79_04155. Alternatively: Citrate <=> Isocitrate (R01324, EC 4.2.1.3). Catalysed by aconitate hydratase: AWY79_04155.
3) Isocitrate => 2-Oxoglutarate. Isocitrate + NADP+ <=> Oxalosuccinate + NADPH + H+ (R01899, EC 1.1.1.42). Catalysed by isocitrate dehydrogenase: AWY79_15450. Then: Oxalosuccinate <=> 2-Oxoglutarate + CO2 (R00268, EC 1.1.1.42). Catalysed by isocitrate dehydrogenase: AWY79_15450. Alternatively: Isocitrate + NADP+ <=> 2-Oxoglutarate + CO2 + NADPH + H+ (R00267, EC 1.1.1.42). Catalysed by isocitrate dehydrogenase: AWY79_15450.

[Reaction sequence 2 (genes listed for only part of it)]
1) Pyruvate + Thiamin diphosphate => 2-(alpha-Hydroxyethyl)thiamine diphosphate. Pyruvate + Thiamin diphosphate <=> 2-(alpha-Hydroxyethyl)thiamine diphosphate + CO2 (R00014, EC 2.2.1.6). Catalysed by acetolactate synthase I/II/III large subunit: AWY79_12390, AWY79_12845; acetolactate synthase I/III small subunit: AWY79_03150, AWY79_12385, AWY79_12840.
2) 2-(alpha-Hydroxyethyl)thiamine diphosphate + Enzyme N6-(lipoyl)lysine => [Dihydrolipoyllysine-residue acetyltransferase] S-acetyldihydrolipoyllysine + Thiamin diphosphate. Reaction R03270.
3) [Dihydrolipoyllysine-residue acetyltransferase] S-acetyldihydrolipoyllysine => Acetyl-CoA + Enzyme N6-(dihydrolipoyl)lysine. Acetyl-CoA + Enzyme N6-(dihydrolipoyl)lysine <=> CoA + [Dihydrolipoyllysine-residue acetyltransferase] S-acetyldihydrolipoyllysine (R02569, EC 2.3.1.12). Catalysed by pyruvate dehydrogenase E2 component (dihydrolipoyllysine-residue acetyltransferase): AWY79_16190.
Alternative to steps 1-3: Pyruvate => Acetyl-CoA. Pyruvate + CoA + NAD+ <=> Acetyl-CoA + CO2 + NADH + H+ (R00209, EC 1.2.1.104). Catalysed by dihydrolipoyl dehydrogenase: AWY79_14200; pyruvate dehydrogenase E2 component (dihydrolipoyllysine-residue acetyltransferase): AWY79_16190. Alternatively: 2 Reduced ferredoxin + Acetyl-CoA + CO2 + 2 H+ <=> 2 Oxidized ferredoxin + Pyruvate + CoA (R01196, EC 1.2.7.1, 1.2.7.11). Catalysed by pyruvate ferredoxin oxidoreductase alpha subunit: porA (AWY79_02100); pyruvate ferredoxin oxidoreductase beta subunit: AWY79_02095; pyruvate ferredoxin oxidoreductase delta subunit: AWY79_02105; pyruvate ferredoxin oxidoreductase gamma subunit: AWY79_02110; 2-oxoglutarate/2-oxoacid ferredoxin oxidoreductase subunit alpha: AWY79_01880, AWY79_02785, AWY79_11515, AWY79_13780; 2-oxoglutarate/2-oxoacid ferredoxin oxidoreductase subunit beta: AWY79_01885, AWY79_02780, AWY79_11520, AWY79_13775; pyruvate-ferredoxin/flavodoxin oxidoreductase: AWY79_09175, AWY79_11200, AWY79_17600. Alternatively: Pyruvate + CoA + Oxidized flavodoxin <=> Acetyl-CoA + CO2 + Reduced flavodoxin (R10866, EC 1.2.8.1). Catalysed by pyruvate-ferredoxin/flavodoxin oxidoreductase: AWY79_09175, AWY79_11200, AWY79_17600.
4) Enzyme N6-(dihydrolipoyl)lysine => Enzyme N6-(lipoyl)lysine. Enzyme N6-(dihydrolipoyl)lysine + NAD+ <=> Enzyme N6-(lipoyl)lysine + NADH + H+ (R07618, EC 1.8.1.4). Catalysed by dihydrolipoyl dehydrogenase: AWY79_14200.

[Reaction sequence 3 (genes listed for only part of it)]
1) 3-Methyl-2-oxobutanoic acid + Acetyl-CoA => alpha-Isopropylmalate. Reaction R01213.
2) alpha-Isopropylmalate => (2R,3S)-3-Isopropylmalate. alpha-Isopropylmalate <=> 2-Isopropylmaleate + H2O (R03968, EC 4.2.1.33). Catalysed by 3-isopropylmalate/(R)-2-methylmalate dehydratase small subunit: leuD (AWY79_10780). Then: (2R,3S)-3-Isopropylmalate <=> 2-Isopropylmaleate + H2O (R04001, EC 4.2.1.33). Catalysed by 3-isopropylmalate/(R)-2-methylmalate dehydratase small subunit: leuD.
3) (2R,3S)-3-Isopropylmalate => 4-Methyl-2-oxopentanoate. Reaction R04426 then R01652.

[Further reactions]
Pyruvate => (S)-2-Acetolactate. (S)-2-Acetolactate + CO2 <=> 2 Pyruvate (R00226, EC 2.2.1.6). Catalysed by acetolactate synthase I/II/III large subunit: AWY79_12390, AWY79_12845; acetolactate synthase I/III small subunit: AWY79_03150, AWY79_12385, AWY79_12840.
3-Methyl-2-oxobutanoic acid <=> L-Valine. L-Valine + 2-Oxoglutarate <=> 3-Methyl-2-oxobutanoic acid + L-Glutamate (R01214, EC 2.6.1.42). Catalysed by branched-chain amino acid aminotransferase: AWY79_10825, AWY79_11485.
2-Oxobutanoate => (S)-2-Aceto-2-hydroxybutanoate. Pyruvate + 2-Oxobutanoate <=> (S)-2-Aceto-2-hydroxybutanoate + CO2 (R08648, EC 2.2.1.6). Catalysed by acetolactate synthase I/II/III large subunit: AWY79_12390, AWY79_12845; acetolactate synthase I/III small subunit: AWY79_03150, AWY79_12385, AWY79_12840.
(S)-3-Methyl-2-oxopentanoic acid <=> L-Isoleucine. L-Isoleucine + 2-Oxoglutarate <=> (S)-3-Methyl-2-oxopentanoic acid + L-Glutamate (R02199, EC 2.6.1.42). Catalysed by branched-chain amino acid aminotransferase: AWY79_10825, AWY79_11485.
N-Acetyl-L-glutamate 5-phosphate => N-Acetyl-L-glutamate 5-semialdehyde. N-Acetyl-L-glutamate 5-semialdehyde + Orthophosphate + NADP+ <=> N-Acetyl-L-glutamate 5-phosphate + NADPH + H+ (R03443, EC 1.2.1.38). Catalysed by N-acetyl-gamma-glutamyl-phosphate reductase: argC (AWY79_08175).
N-Acetyl-L-glutamate 5-semialdehyde => N-Acetylornithine. N-Acetylornithine + 2-Oxoglutarate <=> N-Acetyl-L-glutamate 5-semialdehyde + L-Glutamate (R02283, EC 2.6.1.11). Catalysed by acetylornithine/N-succinyldiaminopimelate aminotransferase: AWY79_01795, AWY79_11895.
(R)-2-Methylmalate => 2-Methylmaleate. (R)-2-Methylmalate <=> 2-Methylmaleate + H2O (R03896, EC 4.2.1.35). Catalysed by 3-isopropylmalate/(R)-2-methylmalate dehydratase small subunit: leuD.
2-Methylmaleate => D-erythro-3-Methylmalate. 2-Methylmaleate + H2O <=> D-erythro-3-Methylmalate (R03898, EC 4.2.1.35). Catalysed by 3-isopropylmalate/(R)-2-methylmalate dehydratase small subunit: leuD.
L-Aspartate => 4-Phospho-L-aspartate. ATP + L-Aspartate <=> ADP + 4-Phospho-L-aspartate (R00480, EC 2.7.2.4). Catalysed by aspartate kinase: AWY79_12640.
4-Phospho-L-aspartate => L-Aspartate 4-semialdehyde. L-Aspartate 4-semialdehyde + Orthophosphate + NADP+ <=> 4-Phospho-L-aspartate + NADPH + H+ (R02291, EC 1.2.1.11). Catalysed by aspartate-semialdehyde dehydrogenase: AWY79_10820.
Links 2-Oxoglutarate + L-Phenylalanine and L-Glutamate + Phenylpyruvate. L-Phenylalanine + 2-Oxoglutarate <=> Phenylpyruvate + L-Glutamate (R00694, EC 2.6.1.1). Catalysed by aspartate aminotransferase: AWY79_05375.
Links 2-Oxoglutarate + L-Tyrosine and L-Glutamate + 3-(4-Hydroxyphenyl)pyruvate. L-Tyrosine + 2-Oxoglutarate <=> 3-(4-Hydroxyphenyl)pyruvate + L-Glutamate (R00734, EC 2.6.1.1). Catalysed by aspartate aminotransferase: AWY79_05375.
2-Oxoglutarate => Succinyl-CoA. 2 Reduced ferredoxin + Succinyl-CoA + CO2 + 2 H+ <=> 2 Oxidized ferredoxin + 2-Oxoglutarate + CoA (R01197, EC 1.2.7.11, 1.2.7.3). Catalysed by 2-oxoglutarate/2-oxoacid ferredoxin oxidoreductase subunit alpha: AWY79_01880, AWY79_02785, AWY79_11515, AWY79_13780; 2-oxoglutarate/2-oxoacid ferredoxin oxidoreductase subunit beta: AWY79_01885, AWY79_02780, AWY79_11520, AWY79_13775; 2-oxoglutarate ferredoxin oxidoreductase subunit delta: AWY79_01895, AWY79_02790, AWY79_13785; 2-oxoglutarate ferredoxin oxidoreductase subunit gamma: AWY79_01890, AWY79_02775, AWY79_13770.
2-Oxoglutarate => Succinyl-CoA. 2-Oxoglutarate + CoA + NAD+ <=> Succinyl-CoA + CO2 + NADH + H+ (R08549, EC 1.2.1.105). Catalysed by dihydrolipoyl dehydrogenase: AWY79_14200.
2-Oxoadipate => Glutaryl-CoA. 2-Oxoadipate + CoA + NAD+ <=> Glutaryl-CoA + CO2 + NADH + H+ (R01933, EC 1.2.1.-). Catalysed by dihydrolipoyl dehydrogenase: AWY79_14200.
3-Methyl-2-oxobutanoic acid => 2-Methylpropanoyl-CoA. 3-Methyl-2-oxobutanoic acid + CoA + NAD+ <=> 2-Methylpropanoyl-CoA + CO2 + NADH + H+ (R01210, EC 1.2.1.25). Catalysed by dihydrolipoyl dehydrogenase: AWY79_14200.
2-Oxobutanoate => Propanoyl-CoA. 2 Oxidized ferredoxin + 2-Oxobutanoate + CoA <=> 2 Reduced ferredoxin + Propanoyl-CoA + CO2 + 2 H+ (R01199, EC 1.2.7.1). Catalysed by pyruvate ferredoxin oxidoreductase alpha subunit: porA; pyruvate ferredoxin oxidoreductase beta subunit: AWY79_02095; pyruvate ferredoxin oxidoreductase delta subunit: AWY79_02105; pyruvate ferredoxin oxidoreductase gamma subunit: AWY79_02110.
2-Oxobutanoate <=> (S)-2-Aminobutanoate. (S)-2-Aminobutanoate + 2-Oxoglutarate <=> 2-Oxobutanoate + L-Glutamate (R10991, EC 2.6.1.42). Catalysed by branched-chain amino acid aminotransferase: AWY79_10825, AWY79_11485.
(S)-3-Methyl-2-oxopentanoic acid => (S)-2-Methylbutanoyl-CoA. (S)-3-Methyl-2-oxopentanoic acid + CoA + NAD+ <=> (S)-2-Methylbutanoyl-CoA + CO2 + NADH + H+ (R03171, EC 1.2.1.25). Catalysed by dihydrolipoyl dehydrogenase: AWY79_14200.
Oxaloacetate <=> L-Aspartate. L-Aspartate + 2-Oxoglutarate <=> Oxaloacetate + L-Glutamate (R00355, EC 2.6.1.1). Catalysed by aspartate aminotransferase: AWY79_05375.
alpha-Isopropylmalate => (2R,3S)-3-Isopropylmalate. (2R,3S)-3-Isopropylmalate <=> alpha-Isopropylmalate (R10170, EC 4.2.1.33). Catalysed by 3-isopropylmalate/(R)-2-methylmalate dehydratase small subunit: leuD.
4-Methyl-2-oxopentanoate <=> L-Leucine. L-Leucine + 2-Oxoglutarate <=> 4-Methyl-2-oxopentanoate + L-Glutamate (R01090, EC 2.6.1.42). Catalysed by branched-chain amino acid aminotransferase: AWY79_10825, AWY79_11485.
4-Methyl-2-oxopentanoate => 3-Methylbutanoyl-CoA. 4-Methyl-2-oxopentanoate + CoA + NAD+ <=> 3-Methylbutanoyl-CoA + CO2 + NADH + H+ (R01651, EC 1.2.1.25). Catalysed by dihydrolipoyl dehydrogenase: AWY79_14200.
Links 2-Oxo-5-methylthiopentanoic acid and Homomethionine. 2-Oxo-5-methylthiopentanoic acid + L-Amino acid <=> Homomethionine + 2-Oxo acid (R08622, EC 2.6.1.-). Catalysed by branched-chain amino acid aminotransferase: AWY79_10825, AWY79_11485.
Links 2-Oxo-6-methylthiohexanoic acid and Dihomomethionine. 2-Oxo-6-methylthiohexanoic acid + L-Amino acid <=> Dihomomethionine + 2-Oxo acid (R08626, EC 2.6.1.-). Catalysed by branched-chain amino acid aminotransferase: AWY79_10825, AWY79_11485.

Name of this pathway: 2-Oxocarboxylic acid metabolism - Pseudodesulfovibrio indicus
KEGG pathway dej01210
Class: Pathway map

[Modules complete in this genome]
Valine/isoleucine biosynthesis, pyruvate => valine / 2-oxobutanoate => isoleucine (M00019)
Ornithine biosynthesis, glutamate => ornithine (M00028)
Citrate cycle, first carbon oxidation, oxaloacetate => 2-oxoglutarate (M00010)
Leucine biosynthesis, 2-oxoisovalerate => 2-oxoisocaproate (M00432)
Pyruvate oxidation, pyruvate => acetyl-CoA (M00307)
